A KEGG organism pathway
Organism: Saccharolobus islandicus LAL14/1 (Prokaryotes > Archaea > Thermoproteota > Saccharolobus)
Projected from a reference pathway through KEGG orthologs, so not all of it need apply to this organism.

Reactions:
D-Mannose 1-phosphate => GDP-mannose. GTP + D-Mannose 1-phosphate <=> Diphosphate + GDP-mannose (R00885, EC 2.7.7.13). Catalysed by mannose-1-phosphate guanylyltransferase: SiL_1674.
D-Fructose 1,6-bisphosphate => D-Fructose 6-phosphate. D-Fructose 1,6-bisphosphate + H2O <=> D-Fructose 6-phosphate + Orthophosphate (R00762, EC 3.1.3.11). Catalysed by fructose 1,6-bisphosphate aldolase/phosphatase: SiL_1705.
D-Fructose 1,6-bisphosphate <=> D-Glyceraldehyde 3-phosphate. D-Fructose 1,6-bisphosphate <=> Glycerone phosphate + D-Glyceraldehyde 3-phosphate (R01068, EC 4.1.2.13). Catalysed by fructose 1,6-bisphosphate aldolase/phosphatase: SiL_1705; fructose-bisphosphate aldolase, class I: SiL_1991.
D-Glyceraldehyde 3-phosphate <=> Glycerone phosphate (R01015, EC 5.3.1.1). Catalysed by triosephosphate isomerase (TIM): SiL_2564.
D-Fructose 1-phosphate <=> Glycerone phosphate + D-Glyceraldehyde (R02568, EC 4.1.2.13). Catalysed by fructose 1,6-bisphosphate aldolase/phosphatase: SiL_1705; fructose-bisphosphate aldolase, class I: SiL_1991.
L-Rhamnonate => 2-Dehydro-3-deoxy-L-rhamnonate. L-Rhamnonate <=> 2-Dehydro-3-deoxy-L-rhamnonate + H2O (R03774, EC 4.2.1.90). Catalysed by L-rhamnonate dehydratase: SiL_0582.
D-Sorbitol <=> D-Fructose. D-Sorbitol + NAD+ <=> D-Fructose + NADH + H+ (R00875, EC 1.1.1.14). Catalysed by L-iditol 2-dehydrogenase: SiL_1983.

The pathway described above: Fructose and mannose metabolism - Saccharolobus islandicus LAL14/1
KEGG pathway sic00051
Class: Metabolism > Carbohydrate metabolism

Modules complete in this genome:
GDP-Man biosynthesis, Fru-6P => GDP-Man (M01000)
